# Pyrimidine metabolism - Escherichia coli O104:H4 2011C-3493 (EAEC)
KEGG pathway esl00240
Organism: Escherichia coli O104:H4 2011C-3493 (EAEC) (Prokaryotes > Bacteria > Enterobacteria > Escherichia)
Projected from a reference pathway through KEGG orthologs, so not all of it need apply to this organism.
Class: Metabolism > Nucleotide metabolism

De novo pyrimidine biosynthesis, glutamine (+ PRPP) => UMP (module M00051, complete in this genome):
1. L-Glutamine => Carbamoyl phosphate. 2 ATP + L-Glutamine + HCO3- + H2O <=> 2 ADP + Orthophosphate + L-Glutamate + Carbamoyl phosphate (R00575, EC 6.3.5.5). Catalysed by carbamoyl-phosphate synthase large subunit: carB (O3K_21380); carbamoyl-phosphate synthase small subunit: O3K_21385.
2. Carbamoyl phosphate => N-Carbamoyl-L-aspartate. Carbamoyl phosphate + L-Aspartate <=> Orthophosphate + N-Carbamoyl-L-aspartate (R01397, EC 2.1.3.2). Catalysed by aspartate carbamoyltransferase catalytic subunit: pyrB (O3K_22410); aspartate carbamoyltransferase regulatory subunit: O3K_22415.
3. N-Carbamoyl-L-aspartate <=> (S)-Dihydroorotate. (S)-Dihydroorotate + H2O <=> N-Carbamoyl-L-aspartate (R01993, EC 3.5.2.3). Catalysed by dihydroorotase: O3K_15250.
4. (S)-Dihydroorotate <=> Orotate. (S)-Dihydroorotate + Quinone <=> Orotate + Hydroquinone (R01868, EC 1.3.5.2). Catalysed by dihydroorotate dehydrogenase: O3K_16615.
5. Orotate + 5-Phospho-alpha-D-ribose 1-diphosphate <=> Orotidine 5'-phosphate. Orotidine 5'-phosphate + Diphosphate <=> Orotate + 5-Phospho-alpha-D-ribose 1-diphosphate (R01870, EC 2.4.2.10). Catalysed by orotate phosphoribosyltransferase: pyrE (O3K_00630).
6. Orotidine 5'-phosphate => UMP. Orotidine 5'-phosphate <=> UMP + CO2 (R00965, EC 4.1.1.23). Catalysed by orotidine-5'-phosphate decarboxylase: O3K_13935.

Pyrimidine deoxyribonucleotide biosynthesis, UDP => dTTP (module M00938, complete in this genome):
1. UDP => dUDP. dUDP + Thioredoxin disulfide + H2O <=> Thioredoxin + UDP (R02018, EC 1.17.4.1). Catalysed by ribonucleoside-diphosphate reductase alpha chain: O3K_06175, O3K_08310; ribonucleoside-diphosphate reductase beta chain: nrdF (O3K_06170), nrdB (O3K_08305).
2. dUDP <=> dUTP. ATP + dUDP <=> ADP + dUTP (R02331, EC 2.7.4.6). Catalysed by nucleoside-diphosphate kinase: ndk (O3K_06825).
3. dUTP => dUMP. dUTP + H2O <=> dUMP + Diphosphate (R02100, EC 3.6.1.23). Catalysed by dUTP diphosphatase: dut (O3K_00640).
4. dUMP => dTMP. dUMP + 5,10-Methylenetetrahydrofolate <=> Dihydrofolate + dTMP (R02101, EC 2.1.1.45). Catalysed by thymidylate synthase: thyA (O3K_05375).
5. dTMP => dTDP. ATP + dTMP <=> ADP + dTDP (R02094, EC 2.7.4.9). Catalysed by dTMP kinase: tmk (O3K_15070).
6. dTDP <=> dTTP. ATP + dTDP <=> ADP + dTTP (R02093, EC 2.7.4.6). Catalysed by nucleoside-diphosphate kinase: ndk.

Pyrimidine ribonucleotide biosynthesis, UMP => UDP/UTP,CDP/CTP (module M00052, complete in this genome):
1. UMP <=> UDP. ATP + UMP <=> ADP + UDP (R00158, EC 2.7.4.22). Catalysed by uridylate kinase: pyrH (O3K_20715).
2. UDP <=> UTP. ATP + UDP <=> ADP + UTP (R00156, EC 2.7.4.6). Catalysed by nucleoside-diphosphate kinase: ndk.
3. UTP => CTP. ATP + UTP + Ammonia <=> ADP + Orthophosphate + CTP (R00571, EC 6.3.4.2). Catalysed by CTP synthase: pyrG (O3K_05610). Alternatively: ATP + UTP + L-Glutamine + H2O <=> ADP + Orthophosphate + CTP + L-Glutamate (R00573, EC 6.3.4.2). Catalysed by CTP synthase: pyrG.
4. CTP <=> CDP. ATP + CDP <=> ADP + CTP (R00570, EC 2.7.4.6). Catalysed by nucleoside-diphosphate kinase: ndk.

Pyrimidine degradation, uracil => 3-hydroxypropanoate (module M00939, complete in this genome):
1. Uracil => (Z)-3-Ureidoacrylate peracid. Uracil + Reduced FMN + Oxygen <=> (Z)-3-Ureidoacrylate peracid + FMN (R09936, EC 1.14.99.46). Catalysed by pyrimidine oxygenase: O3K_15925; flavin reductase: O3K_15950.
2. (Z)-3-Ureidoacrylate peracid => (Z)-3-Peroxyaminoacrylate. (Z)-3-Ureidoacrylate peracid + H2O <=> (Z)-3-Peroxyaminoacrylate + Carbamate (R09947, EC 3.5.1.110). Catalysed by ureidoacrylate peracid hydrolase: O3K_15930.
3. (Z)-3-Peroxyaminoacrylate <=> Aminoacrylate (R09982). Catalysed by aminoacrylate peracid reductase: O3K_15935.
4. Aminoacrylate => 3-Oxopropanoate. Aminoacrylate + H2O <=> 3-Oxopropanoate + Ammonia (R09983, EC 3.5.1.-). Catalysed by aminoacrylate hydrolase: O3K_15940.
5. 3-Oxopropanoate => 3-Hydroxypropanoate. 3-Hydroxypropanoate + NADP+ <=> 3-Oxopropanoate + NADPH + H+ (R09289, EC 1.1.1.-). Catalysed by 3-hydroxypropanoate dehydrogenase: O3K_15945; 3-hydroxy acid dehydrogenase / malonic semialdehyde reductase: O3K_12745.

Deoxyribonucleotide biosynthesis, ADP/GDP/CDP/UDP => dATP/dGTP/dCTP/dUTP (module M00053, complete in this genome):
1. ADP => dADP. dADP + Thioredoxin disulfide + H2O <=> Thioredoxin + ADP (R02017, EC 1.17.4.1). Catalysed by ribonucleoside-diphosphate reductase alpha chain: O3K_06175, O3K_08310; ribonucleoside-diphosphate reductase beta chain: nrdF, nrdB.
2. dADP => dATP. ATP + dADP <=> ADP + dATP (R01137, EC 2.7.4.6). Catalysed by nucleoside-diphosphate kinase: ndk.
3. New starting compound: GDP => dGDP. dGDP + Thioredoxin disulfide + H2O <=> GDP + Thioredoxin (R02019, EC 1.17.4.1). Catalysed by ribonucleoside-diphosphate reductase alpha chain: O3K_06175, O3K_08310; ribonucleoside-diphosphate reductase beta chain: nrdF, nrdB.
4. dGDP => dGTP. ATP + dGDP <=> ADP + dGTP (R01857, EC 2.7.4.6). Catalysed by nucleoside-diphosphate kinase: ndk.
5. New starting compound: CDP => dCDP. dCDP + Thioredoxin disulfide + H2O <=> Thioredoxin + CDP (R02024, EC 1.17.4.1). Catalysed by ribonucleoside-diphosphate reductase alpha chain: O3K_06175, O3K_08310; ribonucleoside-diphosphate reductase beta chain: nrdF, nrdB.
6. dCDP <=> dCTP. ATP + dCDP <=> ADP + dCTP (R02326, EC 2.7.4.6). Catalysed by nucleoside-diphosphate kinase: ndk.
7. New starting compound: UDP => dUDP. Reaction R02018 (O3K_06175, O3K_08310, nrdF, nrdB), as in step 1 of module M00938.
8. dUDP <=> dUTP. Reaction R02331 (ndk), as in step 2 of module M00938.

Pyrimidine degradation, uracil => beta-alanine, thymine => 3-aminoisobutanoate (module M00046, partly present):
1. Uracil <=> 5,6-Dihydrouracil. 5,6-Dihydrouracil + NAD+ <=> Uracil + NADH + H+ (R00977, EC 1.3.1.1). Catalysed by dihydropyrimidine dehydrogenase (NAD+) subunit PreT: O3K_08715; dihydropyrimidine dehydrogenase (NAD+) subunit PreA: O3K_08710.
2. 5,6-Dihydrouracil <=> 3-Ureidopropionate. 5,6-Dihydrouracil + H2O <=> 3-Ureidopropionate (R02269, EC 3.5.2.2). Catalysed by dihydropyrimidinase: O3K_05100.
3. 3-Ureidopropionate => beta-Alanine. Reaction R00905. No gene is listed for this step.
4. New starting compound: Thymine <=> (R)-5,6-Dihydrothymine. (R)-5,6-Dihydrothymine + NAD+ <=> Thymine + NADH + H+ (R11026, EC 1.3.1.1). Catalysed by dihydropyrimidine dehydrogenase (NAD+) subunit PreT: O3K_08715; dihydropyrimidine dehydrogenase (NAD+) subunit PreA: O3K_08710.
5. (R)-5,6-Dihydrothymine <=> (R)-3-Ureidoisobutyrate. (R)-5,6-Dihydrothymine + H2O <=> (R)-3-Ureidoisobutyrate (R03055, EC 3.5.2.2). Catalysed by dihydropyrimidinase: O3K_05100.
6. (R)-3-Ureidoisobutyrate => (R)-3-Amino-2-methylpropanoate. Reaction R04666. No gene is listed for this step.

Further reactions:
- Uracil => UMP. UMP + Diphosphate <=> Uracil + 5-Phospho-alpha-D-ribose 1-diphosphate (R00966, EC 2.4.2.9). Catalysed by uracil phosphoribosyltransferase: upp (O3K_06930).
- UMP => Uridine. UMP + H2O <=> Uridine + Orthophosphate (R00963, EC 3.1.3.5, 3.1.3.-). Catalysed by 5'-nucleotidase: O3K_18265; 5'/3'-nucleotidase: surE (O3K_05810); pyrimidine 5'-nucleotidase: O3K_21680; 5'-nucleotidase / UDP-sugar diphosphatase: ushA (O3K_19090).
- Uridine => UMP. ATP + Uridine <=> ADP + UMP (R00964, EC 2.7.1.48). Catalysed by uridine kinase: O3K_09095.
- Uracil <=> Pseudouridine 5'-phosphate. Uracil + D-Ribose 5-phosphate <=> Pseudouridine 5'-phosphate + H2O (R01055, EC 4.2.1.70). Catalysed by pseudouridylate synthase: O3K_08620.
- UMP => Uracil. UMP + H2O <=> Uracil + D-Ribose 5-phosphate (R12955, EC 3.2.2.10). Catalysed by pyrimidine/purine-5'-nucleotide nucleosidase: O3K_05520.
- Uridine => UMP. UTP + Uridine <=> UDP + UMP (R00967). Catalysed by uridine kinase: O3K_09095.
- Uridine => UMP. GTP + Uridine <=> GDP + UMP (R00968, EC 2.7.1.48). Catalysed by uridine kinase: O3K_09095.
- Uridine => UMP. ITP + Uridine <=> IDP + UMP (R00970). Catalysed by uridine kinase: O3K_09095.
- Uridine => Uracil. Uridine + H2O <=> Uracil + D-Ribose (R01080, EC 3.2.2.8). Catalysed by pyrimidine-specific ribonucleoside hydrolase: rihA (O3K_18335); ribosylpyrimidine nucleosidase: rihB (O3K_08635); non-specific riboncleoside hydrolase: O3K_21400.
- Uridine <=> Uracil. Uridine + Orthophosphate <=> Uracil + alpha-D-Ribose 1-phosphate (R01876, EC 2.4.2.2, 2.4.2.3). Catalysed by uridine phosphorylase: O3K_24700; purine/pyrimidine-nucleoside phosphorylase: O3K_19555.
- Uridine => UMP. dGTP + Uridine <=> dGDP + UMP (R01880). Catalysed by uridine kinase: O3K_09095.
- Uridine => UMP. dTTP + Uridine <=> dTDP + UMP (R02097). Catalysed by uridine kinase: O3K_09095.
- Uridine => UMP. dCTP + Uridine <=> dCDP + UMP (R02327). Catalysed by uridine kinase: O3K_09095.
- Uridine => UMP. dUTP + Uridine <=> dUDP + UMP (R02332). Catalysed by uridine kinase: O3K_09095.
- dUMP => dUDP. ATP + dUMP <=> ADP + dUDP (R02098, EC 2.7.4.9). Catalysed by dTMP kinase: tmk.
- dUMP => Deoxyuridine. dUMP + H2O <=> Deoxyuridine + Orthophosphate (R02102, EC 3.1.3.5, 3.1.3.89, 3.1.3.-). Catalysed by 5'-nucleotidase: O3K_18265; 5'/3'-nucleotidase: surE; 5'-nucleotidase: O3K_10320; 5'-deoxynucleotidase: O3K_08045; pyrimidine 5'-nucleotidase: O3K_21680; 5'-nucleotidase / UDP-sugar diphosphatase: ushA.
- Deoxyuridine => dUMP. ATP + Deoxyuridine <=> ADP + dUMP (R02099, EC 2.7.1.21). Catalysed by thymidine kinase: O3K_14460.
- Deoxyuridine <=> Uracil. Deoxyuridine + Orthophosphate <=> Uracil + 2-Deoxy-D-ribose 1-phosphate (R02484, EC 2.4.2.3, 2.4.2.4). Catalysed by uridine phosphorylase: O3K_24700; thymidine phosphorylase: deoA (O3K_21635).
- dTMP => Thymidine. dTMP + H2O <=> Thymidine + Orthophosphate (R01569, EC 3.1.3.5, 3.1.3.89, 3.1.3.-). Catalysed by 5'-nucleotidase: O3K_18265; 5'/3'-nucleotidase: surE; 5'-nucleotidase: O3K_10320; 5'-deoxynucleotidase: O3K_08045; pyrimidine 5'-nucleotidase: O3K_21680; 5'-nucleotidase / UDP-sugar diphosphatase: ushA.
- Thymidine => dTMP. ATP + Thymidine <=> ADP + dTMP (R01567, EC 2.7.1.21). Catalysed by thymidine kinase: O3K_14460.
- dTMP => Thymine. dTMP + H2O <=> Thymine + 2-Deoxy-D-ribose 1-phosphate (R12956, EC 3.2.2.10). Catalysed by pyrimidine/purine-5'-nucleotide nucleosidase: O3K_05520.
- Thymidine <=> Thymine + 2-Deoxy-D-ribose 1-phosphate. Thymidine + Orthophosphate <=> Thymine + 2-Deoxy-D-ribose 1-phosphate (R01570, EC 2.4.2.2, 2.4.2.4). Catalysed by thymidine phosphorylase: deoA; purine/pyrimidine-nucleoside phosphorylase: O3K_19555.
- dTTP => dTMP. dTTP + H2O <=> dTMP + Diphosphate (R11323, EC 3.6.1.9, 3.6.1.-). Catalysed by nucleoside triphosphate diphosphatase: mazG (O3K_05605); nucleoside triphosphate pyrophosphatase: O3K_02730.
- Ureidoacrylate => Aminoacrylate + Carbamate. Ureidoacrylate + H2O <=> Aminoacrylate + Carbamate (R09980, EC 3.5.1.110). Catalysed by ureidoacrylate peracid hydrolase: O3K_15930.
- UTP => UMP. UTP + H2O <=> UMP + Diphosphate (R00662, EC 3.6.1.9, 3.6.1.-). Catalysed by nucleoside triphosphate diphosphatase: mazG; nucleoside triphosphate pyrophosphatase: O3K_02730; UTP pyrophosphatase: O3K_03530.
- UTP => dUTP. UTP + Formate <=> dUTP + CO2 + H2O (R11635, EC 1.1.98.6). Catalysed by ribonucleoside-triphosphate reductase (formate): O3K_22450.
- CTP => CMP. CTP + H2O <=> CMP + Diphosphate (R00515, EC 3.6.1.65, 3.6.1.9, 3.6.1.-). Catalysed by nucleoside triphosphate diphosphatase: mazG; nucleoside triphosphate pyrophosphatase: O3K_02730; (d)CTP diphosphatase: O3K_11165.
- CMP => Cytosine. CMP + H2O <=> Cytosine + D-Ribose 5-phosphate (R00510, EC 3.2.2.10). Catalysed by pyrimidine/purine-5'-nucleotide nucleosidase: O3K_05520.
- Cytosine => Uracil. Cytosine + H2O <=> Uracil + Ammonia (R00974, EC 3.5.4.1). Catalysed by cytosine/creatinine deaminase: O3K_19790.
- Cytosine <=> Cytidine. Cytidine + Orthophosphate <=> Cytosine + alpha-D-Ribose 1-phosphate (R02296, EC 2.4.2.2). Catalysed by purine/pyrimidine-nucleoside phosphorylase: O3K_19555.
- Cytidine => CMP. ATP + Cytidine <=> ADP + CMP (R00513, EC 2.7.1.48). Catalysed by uridine kinase: O3K_09095.
- CMP => Cytidine. CMP + H2O <=> Cytidine + Orthophosphate (R00511, EC 3.1.3.5, 3.1.3.-). Catalysed by 5'-nucleotidase: O3K_18265; 5'/3'-nucleotidase: surE; pyrimidine 5'-nucleotidase: O3K_21680; 5'-nucleotidase / UDP-sugar diphosphatase: ushA.
- Cytidine => CMP. UTP + Cytidine <=> UDP + CMP (R00516). Catalysed by uridine kinase: O3K_09095.
- CMP <=> CDP. ATP + CMP <=> ADP + CDP (R00512, EC 2.7.4.25). Catalysed by CMP/dCMP kinase: cmk (O3K_16800).
- dCTP => dCMP. dCTP + H2O <=> dCMP + Diphosphate (R01668, EC 3.6.1.65). Catalysed by (d)CTP diphosphatase: O3K_11165.
- dCMP => Deoxycytidine. dCMP + H2O <=> Deoxycytidine + Orthophosphate (R01664, EC 3.1.3.5, 3.1.3.89, 3.1.3.-). Catalysed by 5'-nucleotidase: O3K_18265; 5'/3'-nucleotidase: surE; 5'-nucleotidase: O3K_10320; 5'-deoxynucleotidase: O3K_08045; pyrimidine 5'-nucleotidase: O3K_21680; 5'-nucleotidase / UDP-sugar diphosphatase: ushA.
- dCMP <=> dCDP. ATP + dCMP <=> ADP + dCDP (R01665, EC 2.7.4.25). Catalysed by CMP/dCMP kinase: cmk.
- 2'-Deoxy-5-hydroxymethylcytidine-5'-diphosphate => 2'-Deoxy-5-hydroxymethylcytidine-5'-triphosphate. 2'-Deoxy-5-hydroxymethylcytidine-5'-diphosphate + ATP <=> 2'-Deoxy-5-hydroxymethylcytidine-5'-triphosphate + ADP (R00139, EC 2.7.4.6). Catalysed by nucleoside-diphosphate kinase: ndk.
- Deoxycytidine => Deoxyuridine. Deoxycytidine + H2O <=> Deoxyuridine + Ammonia (R02485, EC 3.5.4.5). Catalysed by cytidine deaminase: O3K_08730.
- dCTP => dUTP. dCTP + H2O <=> dUTP + Ammonia (R02325, EC 3.5.4.13). Catalysed by dCTP deaminase: dcd (O3K_09100).
- Cytidine => CMP. GTP + Cytidine <=> GDP + CMP (R00517, EC 2.7.1.48). Catalysed by uridine kinase: O3K_09095.
- Cytidine => CMP. dATP + Cytidine <=> dADP + CMP (R01548). Catalysed by uridine kinase: O3K_09095.
- Cytidine => Uridine. Cytidine + H2O <=> Uridine + Ammonia (R01878, EC 3.5.4.5). Catalysed by cytidine deaminase: O3K_08730.
- Cytidine => CMP. dGTP + Cytidine <=> dGDP + CMP (R02091). Catalysed by uridine kinase: O3K_09095.
- Cytidine => Cytosine. Cytidine + H2O <=> Cytosine + D-Ribose (R02137, EC 3.2.2.8). Catalysed by pyrimidine-specific ribonucleoside hydrolase: rihA; ribosylpyrimidine nucleosidase: rihB; non-specific riboncleoside hydrolase: O3K_21400.
- Cytidine => CMP. dCTP + Cytidine <=> dCDP + CMP (R02371). Catalysed by uridine kinase: O3K_09095.
- Cytidine => CMP. dUTP + Cytidine <=> dUDP + CMP (R02372). Catalysed by uridine kinase: O3K_09095.
- CTP => dCTP. CTP + Formate <=> dCTP + CO2 + H2O (R11636, EC 1.1.98.6). Catalysed by ribonucleoside-triphosphate reductase (formate): O3K_22450.
- 5-Methylcytosine => Thymine. 5-Methylcytosine + H2O <=> Thymine + Ammonia (R01411, EC 3.5.4.1). Catalysed by cytosine/creatinine deaminase: O3K_19790.
- Pseudouridine => Pseudouridine 5'-phosphate. ATP + Pseudouridine <=> ADP + Pseudouridine 5'-phosphate (R03315, EC 2.7.1.83). Catalysed by pseudouridine kinase: O3K_08615.
- 2',3'-Cyclic UMP => 3'-UMP. 2',3'-Cyclic UMP + H2O <=> 3'-UMP (R03538, EC 3.1.4.16). Catalysed by 2',3'-cyclic-nucleotide 2'-phosphodiesterase / 3'-nucleotidase: cpdB (O3K_22565).
- 3'-UMP => Uridine. 3'-UMP + H2O <=> Uridine + Orthophosphate (R01877, EC 3.1.3.6). Catalysed by 2',3'-cyclic-nucleotide 2'-phosphodiesterase / 3'-nucleotidase: cpdB; 5'/3'-nucleotidase: surE.
- 2',3'-Cyclic CMP => 3'-CMP. 2',3'-Cyclic CMP + H2O <=> 3'-CMP (R03929, EC 3.1.4.16). Catalysed by 2',3'-cyclic-nucleotide 2'-phosphodiesterase / 3'-nucleotidase: cpdB.
- 3'-CMP => Cytidine. 3'-CMP + H2O <=> Cytidine + Orthophosphate (R02370, EC 3.1.3.6). Catalysed by 2',3'-cyclic-nucleotide 2'-phosphodiesterase / 3'-nucleotidase: cpdB; 5'/3'-nucleotidase: surE.

Compounds on the reference map, across all species:
UDP; DNA; RNA; CMP; CTP; L-Glutamine; UTP; Urea; beta-Alanine; UMP; Uracil; CDP; 5-Phospho-alpha-D-ribose 1-diphosphate; Carbamoyl phosphate; Thymine; Thymidine; 3-Oxopropanoate; dCMP; Orotate; Uridine; (S)-Dihydroorotate; dTDP; dTMP; dUMP; Cytosine; Malonate; 5,6-Dihydrouracil; N-Carbamoyl-L-aspartate; dCTP; dTTP; dUTP; Cytidine; Deoxyuridine; 2-Deoxy-D-ribose 1-phosphate; dCDP; Barbiturate; Deoxycytidine; 3',5'-Cyclic CMP; 3-Hydroxypropanoate; Orotidine 5'-phosphate; Pseudouridine 5'-phosphate; (R)-3-Amino-2-methylpropanoate; dUDP; 3'-UMP; Carbamate; Pseudouridine; Methylmalonate; 2',3'-Cyclic CMP; 2',3'-Cyclic UMP; 5-Methylcytosine; 3-Ureidopropionate; 5-Hydroxymethyldeoxycytidylate; 5-Methylbarbiturate; 3'-CMP; P1,P4-Bis(5'-uridyl) tetraphosphate; 2'-Deoxy-5-hydroxymethylcytidine-5'-diphosphate; 2'-Deoxy-5-hydroxymethylcytidine-5'-triphosphate; 3-Oxo-3-ureidopropanoate; (Z)-3-Ureidoacrylate peracid; (Z)-3-Peroxyaminoacrylate; Aminoacrylate; Ureidoacrylate; 3-Oxo-3-ureidoisobutyrate; (R)-5,6-Dihydrothymine; (R)-3-Ureidoisobutyrate; 3',5'-Cyclic UMP

Modules complete in this genome:
- De novo pyrimidine biosynthesis, glutamine (+ PRPP) => UMP (M00051)
- Pyrimidine ribonucleotide biosynthesis, UMP => UDP/UTP,CDP/CTP (M00052)
- Deoxyribonucleotide biosynthesis, ADP/GDP/CDP/UDP => dATP/dGTP/dCTP/dUTP (M00053)
- Pyrimidine deoxyribonucleotide biosynthesis, UDP => dTTP (M00938)
- Pyrimidine degradation, uracil => 3-hydroxypropanoate (M00939)

Related pathways:
- Pentose phosphate pathway; Arginine biosynthesis; Alanine, aspartate and glutamate metabolism; Valine, leucine and isoleucine degradation; beta-Alanine metabolism
